One subsystem of SRR9222355.asm1 (Gibbons-Lab/2021_microbiome_course_data), a genome-scale metabolic model of an organism or community that the file does not name: 102 reactions and 89 genes.
The model file names no subsystems; reactions are grouped by the subsystem or pathway that their identifiers have in BiGG, VMH, KEGG or MetaCyc, so a group may be only a fragment of its pathway.

1. P-aminobenzoyl-glutamate hydrolase
   4-aminobenzoyl-glutamate + H2O <=> 4-Aminobenzoate + L-Glutamate  (cytosol)
   Genes: k79_101_32 and k79_19_15

2. Dihydropteroate synthase, EC 2.5.1.15
   4-Aminobenzoate + 6-hydroxymethyl-dihydropterin pyrophosphate => Dihydropteroate + Diphosphate  (cytosol)
   Genes: k79_46_26
   Rhea 19949, 19950; KEGG R03067; MetaNetX MNXR140085

3. Dihydrofolate synthase, EC 6.3.2.12, 6.3.2.17
   ATP + Dihydropteroate + L-Glutamate => ADP + 7,8-Dihydrofolate + H+ + Phosphate  (cytosol)
   Genes: k79_97_42
   Rhea 23584, 23585; KEGG R02237; MetaNetX MNXR140043

4. Dihydrofolate reductase, EC 1.5.1.3
   7,8-Dihydrofolate + H+ + NADPH <=> NADP+ + 5,6,7,8-Tetrahydrofolate  (cytosol)
   Genes: k79_19_34 or k79_46_26 or k79_53_38 or k79_66_53 or k79_66_54
   Rhea 15009, 15010; KEGG R00939; MetaNetX MNXR97401

5. Glutamyl-tRNA synthetase, EC 6.1.1.17, 6.1.1.24
   ATP + L-Glutamate + TRNA (Glu) => AMP + L-Glutamyl-tRNA(Glu) + Diphosphate  (cytosol)
   Genes: k79_23_10 or k79_99_9
   KEGG R05578; MetaNetX MNXR100295

6. Glutamyl-tRNA reductase, EC 1.2.1.70
   L-Glutamyl-tRNA(Glu) + H+ + NADPH => L-Glutamate 1-semialdehyde + NADP+ + TRNA (Glu)  (cytosol)
   Genes: k79_78_1
   KEGG R04109; MetaNetX MNXR100294

7. Glutamate-1-semialdehyde aminotransferase, EC 5.4.3.8
   L-Glutamate 1-semialdehyde <=> 5-Amino-4-oxopentanoate  (cytosol)
   Genes: k79_78_2
   Rhea 14265, 14266; KEGG R02272; MetaNetX MNXR99850

8. Porphobilinogen synthase, EC 4.2.1.24
   2 5-Amino-4-oxopentanoate => 2 H2O + H+ + Porphobilinogen  (cytosol)
   Genes: k79_78_6
   Rhea 24064, 24065; KEGG R00036; MetaNetX MNXR103095

9. Hydroxymethylbilane synthase, EC 2.5.1.61, 4.3.1.8
   H2O + 4 Porphobilinogen => Hydroxymethylbilane + 4 Ammonium  (cytosol)
   Genes: k79_78_4
   Rhea 13185, 13186; KEGG R00084; MetaNetX MNXR100658

10. Uroporphyrinogen-III synthase, EC 4.2.1.75
   Hydroxymethylbilane => H2O + Uroporphyrinogen III  (cytosol)
   Genes: k79_78_5
   Rhea 18965, 18966; KEGG R03165; MetaNetX MNXR105139

11. Uroporphyrinogen methyltransferase, EC 2.1.1.107
   2 S-Adenosyl-L-methionine + Uroporphyrinogen III => 2 S-Adenosyl-L-homocysteine + Dihydrosirohydrochlorin + H+  (cytosol)
   Genes: k79_78_5 or (k79_78_5 and k79_78_7)
   Rhea 32459, 32460; KEGG R03194; MetaNetX MNXR105137

12. Sirohydrochlorin dehydrogenase (NAD), EC 1.3.1.76
   Dihydrosirohydrochlorin + NAD+ => H+ + NADH + Sirohydrochlorin  (cytosol)
   Genes: k79_78_5 or k79_78_7 or (k79_78_5 and k79_78_7)
   Rhea 15613, 15614; KEGG R03947; MetaNetX MNXR104373

13. Sirohydrochlorin ferrochelatase, EC 4.99.1.4
   Fe2+ + Sirohydrochlorin => 3 H+ + Siroheme  (cytosol)
   Genes: k79_78_5 or k79_78_7 or (k79_78_5 and k79_78_7)
   Rhea 24360, 24361; KEGG R02864; MetaNetX MNXR104375

14. Uroporphyrinogen decarboxylase (uroporphyrinogen III), EC 4.1.1.37
   4 H+ + Uroporphyrinogen III => 4 CO2 + Coproporphyrinogen III  (cytosol)
   Rhea 19865, 19866; KEGG R03197; MetaNetX MNXR105140

15. Coproporphyrinogen oxidase (O2 required), EC 1.3.3.3
   Coproporphyrinogen III + 2 H+ + O2 => 2 CO2 + 2 H2O + Protoporphyrinogen IX  (cytosol)
   Genes: k79_38_44 or k79_85_117
   Rhea 18257, 18258; KEGG R03220; MetaNetX MNXR96880

16. Oxygen Independent coproporphyrinogen-III oxidase, EC 1.3.98.3, 1.3.99.22
   2 S-Adenosyl-L-methionine + Coproporphyrinogen III => 2 CO2 + 2 5'-Deoxyadenosine + 2 L-Methionine + Protoporphyrinogen IX  (cytosol)
   Genes: k79_38_44 or k79_85_117
   Rhea 15425, 15426; KEGG R06895; MetaNetX MNXR96881

17. 5'-deoxyadenosine nuclosidase
   5'-Deoxyadenosine + H2O => 5'-deoxyribose + Adenine  (cytosol)
   Genes: k79_38_12
   Rhea 29859, 29860; MetaNetX MNXR95069

18. Pyridoxal 5-phosphate synthase, EC 4.3.3.6
   Glyceraldehyde 3-phosphate + L-Glutamine + D-Ribulose 5-phosphate <=> L-Glutamate + 3 H2O + H+ + Phosphate + Pyridoxal 5'-phosphate  (cytosol)
   Genes: k79_99_52 or (k79_99_52 and k79_99_53)
   KEGG R07456; MetaNetX MNXR103369

19. D-alanine transaminase
   D-Alanine + Pyridoxal 5'-phosphate => Pyridoxamine 5'-phosphate + Pyruvate  (cytosol)
   Genes: k79_24_27
   Rhea 28562, 28563; KEGG R01147; MetaNetX MNXR95697

20. Hypothetical enyme, EC 3.1.3.74
   H2O + Pyridoxamine 5'-phosphate => Phosphate + Pyridoxamine  (cytosol)
   Rhea 25135, 25136; KEGG R02494; MetaNetX MNXR100763

21. 1-deoxy-D-xylulose 5-phosphate synthase, EC 2.2.1.7
   Glyceraldehyde 3-phosphate + H+ + Pyruvate => CO2 + 1-deoxy-D-xylulose 5-phosphate  (cytosol)
   Genes: k79_22_47 or k79_53_11
   Rhea 12605, 12606; KEGG R05636; MetaNetX MNXR97831

22. 1-deoxy-D-xylulose reductoisomerase, EC 1.1.1.267
   1-deoxy-D-xylulose 5-phosphate + H+ + NADPH => 2-C-methyl-D-erythritol 4-phosphate + NADP+  (cytosol)
   Genes: k79_2_21
   Rhea 13717, 13718; KEGG R05688; MetaNetX MNXR97830

23. 2-C-methyl-D-erythritol 4-phosphate cytidylyltransferase, EC 2.7.7.60
   2-C-methyl-D-erythritol 4-phosphate + CTP + H+ => 4-(cytidine 5'-diphospho)-2-C-methyl-D-erythritol + Diphosphate  (cytosol)
   Genes: k79_23_3 or k79_23_8
   Rhea 13429, 13430; KEGG R05633; MetaNetX MNXR96807

24. 4-(cytidine 5'-diphospho)-2-C-methyl-D-erythritol kinase, EC 2.7.1.148
   4-(cytidine 5'-diphospho)-2-C-methyl-D-erythritol + ATP => 2-phospho-4-(cytidine 5'-diphospho)-2-C-methyl-D-erythritol + ADP + H+  (cytosol)
   Genes: k79_91_20
   Rhea 18437, 18438; KEGG R05634; MetaNetX MNXR96558

25. 2-C-methyl-D-erythritol 2,4-cyclodiphosphate synthase, EC 4.6.1.12
   2-phospho-4-(cytidine 5'-diphospho)-2-C-methyl-D-erythritol => 2-C-methyl-D-erythritol 2,4-cyclodiphosphate + CMP  (cytosol)
   Genes: k79_23_8
   Rhea 23864, 23865; KEGG R05637; MetaNetX MNXR101424

26. 2C-methyl-D-erythritol 2,4 cyclodiphosphate dehydratase
   2-C-methyl-D-erythritol 2,4-cyclodiphosphate + NADH => 1-hydroxy-2-methyl-2-(E)-butenyl 4-diphosphate + H2O + NAD+  (cytosol)
   Genes: k79_78_90
   MetaNetX MNXR101448

27. 1-hydroxy-2-methyl-2-(E)-butenyl 4-diphosphate reductase (dmpp), EC 1.17.1.2
   1-hydroxy-2-methyl-2-(E)-butenyl 4-diphosphate + H+ + NADH => Dimethylallyl diphosphate + H2O + NAD+  (cytosol)
   Genes: k79_66_29 or k79_78_84
   MetaNetX MNXR97524

28. Dimethylallyltranstransferase, EC 2.5.1.1
   Dimethylallyl diphosphate + Isopentenyl diphosphate => Geranyl diphosphate + Diphosphate  (cytosol)
   Genes: k79_22_46 or k79_97_77
   Rhea 22408, 22409; KEGG R01658; MetaNetX MNXR97512

29. Geranyltranstransferase, EC 2.5.1.10
   Geranyl diphosphate + Isopentenyl diphosphate => Farnesyl diphosphate + Diphosphate  (cytosol)
   Genes: k79_22_46 or k79_2_19 or k79_97_77
   Rhea 19361, 19362; KEGG R02003; MetaNetX MNXR99634

30. Octaprenyl pyrophosphate synthase, EC 2.5.1.90
   Farnesyl diphosphate + 5 Isopentenyl diphosphate => All-trans-Octaprenyl diphosphate + 5 Diphosphate  (cytosol)
   Genes: k79_97_77
   Rhea 27798, 27799; KEGG R09248; MetaNetX MNXR102153

31. 1,4-dihydroxy-2-naphthoate octaprenyltransferase, EC 2.5.1.74
   1,4-Dihydroxy-2-naphthoate + H+ + All-trans-Octaprenyl diphosphate => 2-Demethylmenaquinol 8 + CO2 + Diphosphate  (cytosol)
   Genes: k79_53_55 and k79_53_56
   Rhea 30099, 30100; MetaNetX MNXR97408

32. S-adenosylmethione:2-demthylmenaquinole methyltransferase (menaquinone 8), EC 2.1.1.163
   2-Demethylmenaquinol 8 + S-Adenosyl-L-methionine => S-Adenosyl-L-homocysteine + H+ + Menaquinol 8  (cytosol)
   Rhea 30063, 30064; MetaNetX MNXR95819

33. Hydroxybenzoate octaprenyltransferase, EC 2.5.1.39
   4-Hydroxybenzoate + All-trans-Octaprenyl diphosphate => 3-Octaprenyl-4-hydroxybenzoate + Diphosphate  (cytosol)
   Rhea 27782, 27783; KEGG R05615; MetaNetX MNXR100566

34. Octaprenyl-hydroxybenzoate decarboxylase, EC 4.1.1.98
   3-Octaprenyl-4-hydroxybenzoate + H+ => 2-Octaprenylphenol + CO2  (cytosol)
   Genes: k79_53_54 or k79_53_56 or (k79_53_54 and k79_53_56)
   Rhea 27778, 27779; KEGG R04986; MetaNetX MNXR102201

35. 2-Octaprenylphenol hydroxylase
   2-Octaprenylphenol + 0.5 O2 => 2-Octaprenyl-6-hydroxyphenol  (cytosol)
   MetaNetX MNXR102203

36. Undecaprenyl diphosphate synthase, EC 2.5.1.31
   Farnesyl diphosphate + 8 Isopentenyl diphosphate + H+ => 8 Diphosphate + Undecaprenyl diphosphate  (cytosol)
   Genes: k79_2_19 or (k79_2_19 and k79_97_77)
   MetaNetX MNXR105043

37. 1-hydroxy-2-methyl-2-(E)-butenyl 4-diphosphate reductase (ipdp), EC 1.17.1.2
   1-hydroxy-2-methyl-2-(E)-butenyl 4-diphosphate + H+ + NADH => H2O + Isopentenyl diphosphate + NAD+  (cytosol)
   Genes: k79_66_29 or k79_78_84
   MetaNetX MNXR100874

38. Thiazole phosphate synthesis
   ATP + L-Cysteine + 1-deoxy-D-xylulose 5-phosphate + L-Tyrosine => 4-Hydroxy-benzyl alcohol + 4-Methyl-5-(2-phosphoethyl)-thiazole + L-Alanine + AMP + CO2 + H2O + H+ + Diphosphate  (cytosol)
   Genes: k79_57_30 or k79_85_33 or k79_85_34
   MetaNetX MNXR104858

39. Thiamine-phosphate diphosphorylase, EC 2.5.1.3
   2-Methyl-4-amino-5-hydroxymethylpyrimidine diphosphate + 4-Methyl-5-(2-phosphoethyl)-thiazole + H+ => Diphosphate + Thiamin monophosphate  (cytosol)
   Genes: k79_6_98 or k79_6_99
   Rhea 22328, 22329; KEGG R03223; MetaNetX MNXR104908

40. Thiamine-phosphate kinase, EC 2.7.4.16
   ATP + Thiamin monophosphate => ADP + Thiamine diphosphate  (cytosol)
   Rhea 15913, 15914; KEGG R00617; MetaNetX MNXR104907

41. Thiamin pyrophosphatase, EC 3.6.1.-, 3.6.1.15
   H2O + Thiamine diphosphate => H+ + Phosphate + Thiamin monophosphate  (cytosol)
   Genes: k79_85_12
   Rhea 27998, 27999; KEGG R00615; MetaNetX MNXR104756

42. Alanine transaminase
   L-Alanine + Pyridoxal 5'-phosphate => Pyridoxamine 5'-phosphate + Pyruvate  (cytosol)
   Genes: k79_24_27
   Rhea 30023, 30024; MetaNetX MNXR95699

43. Pyridoxal 5-phosphate phosphatase, EC 3.1.3.74
   H2O + Pyridoxal 5'-phosphate => Phosphate + Pyridoxal  (cytosol)
   Genes: k79_6_44 or k79_91_37
   Rhea 20533, 20534; KEGG R00173; MetaNetX MNXR103368

44. 4-aminobenzoate synthase, EC 4.1.3.38
   4-amino-4-deoxychorismate => 4-Aminobenzoate + H+ + Pyruvate  (cytosol)
   Genes: k79_38_18
   Rhea 16201, 16202; KEGG R05553; MetaNetX MNXR95436

45. Adenosyl cobinamide kinase, EC 2.7.1.156
   Adenosyl cobinamide + ATP => Adenosyl cobinamide phosphate + ADP + H+  (cytosol)
   Genes: k79_50_55
   KEGG R05221; MetaNetX MNXR95465

46. 5-amino-6-(5-phosphoribosylamino)uracil reductase, EC 1.1.1.193
   5-Amino-6-(5'-phosphoribosylamino)uracil + H+ + NADPH => 5-Amino-6-(5'-phosphoribitylamino)uracil + NADP+  (cytosol)
   Genes: k79_33_8
   Rhea 17845, 17846; KEGG R03458; MetaNetX MNXR95898

47. Pyrimidine phosphatase, EC 3.1.3.-, 3.1.3.104
   5-Amino-6-(5'-phosphoribitylamino)uracil + H2O => 4-(1-D-Ribitylamino)-5-aminouracil + Phosphate  (cytosol)
   Genes: k79_108_53
   Rhea 25197, 25198; KEGG R07280; MetaNetX MNXR96145

48. 3,4-Dihydroxy-2-butanone-4-phosphate synthase, EC 4.1.99.12
   D-Ribulose 5-phosphate => 3,4-dihydroxy-2-butanone 4-phosphate + Formate  (cytosol)
   KEGG R07281; MetaNetX MNXR97178

49. Dihydromonapterin reductase
   Dihydromonapterin + H+ + NADPH => NADP+ + Tetrahydromonapterin  (cytosol)
   Genes: k79_53_38
   MetaNetX MNXR97405

50. Erythrose 4-phosphate dehydrogenase, EC 1.2.1.72
   D-Erythrose 4-phosphate + H2O + NAD+ <=> 4-Phospho-D-erythronate + 2 H+ + NADH  (cytosol)
   Genes: k79_23_85
   Rhea 12056, 12057; KEGG R01825; MetaNetX MNXR97842

51. Erythronate 4-phosphate (4per) dehydrogenase, EC 1.1.1.290
   4-Phospho-D-erythronate + NAD+ <=> H+ + NADH + 2-Oxo-3-hydroxy-4-phosphobutanoate  (cytosol)
   Genes: k79_48_10
   Rhea 18829, 18830; KEGG R04210; MetaNetX MNXR102495

52. Ferrochelatase, EC 4.99.1.1
   Fe2+ + Protoporphyrin => 2 H+ + Protoheme  (cytosol)
   Rhea 22584, 22585; KEGG R00310; MetaNetX MNXR99471

53. GDP diphosphokinase, EC 2.7.6.5
   ATP + GDP => AMP + H+ + Guanosine 3',5'-bis(diphosphate)  (cytosol)
   Genes: k79_108_68 or k79_66_91
   Rhea 28098, 28099; MetaNetX MNXR100088

54. Guanosine-3',5'-bis(diphosphate) 3'-diphosphatase, EC 3.1.7.2
   H2O + Guanosine 3',5'-bis(diphosphate) => GDP + Diphosphate  (cytosol)
   Genes: k79_108_68 or k79_66_91
   Rhea 14253, 14254; KEGG R00336; MetaNetX MNXR103109

55. Glutathione oxidoreductase, EC 1.8.1.7
   Oxidized glutathione + H+ + NADPH <=> 2 Reduced glutathione + NADP+  (cytosol)
   Genes: k79_23_173 or k79_98_1
   Rhea 11740, 11741; KEGG R00115; MetaNetX MNXR100098

56. Glutathione hydralase (periplasmic), EC 3.4.19.13
   Reduced glutathione + H2O => Cys Gly + L-Glutamate  (periplasm)
   Rhea 28807, 28808; KEGG R00494; MetaNetX MNXR100136

57. GTP cyclohydrolase I, EC 3.5.4.16
   GTP + H2O => 2-Amino-4-hydroxy-6-(erythro-1,2,3-trihydroxypropyl)dihydropteridine triphosphate + Formate + H+  (cytosol)
   Genes: k79_22_16 or k79_85_97
   Rhea 17473, 17474; KEGG R00424; MetaNetX MNXR100453

58. Dihydroneopterin triphosphate pyrophosphatase, EC 3.6.1.67
   2-Amino-4-hydroxy-6-(erythro-1,2,3-trihydroxypropyl)dihydropteridine triphosphate + H2O => Dihydroneopterin monophosphate + H+ + Diphosphate  (cytosol)
   Genes: k79_113_8 or k79_50_75 or k79_56_3 or k79_84_9
   Rhea 25302, 25303; KEGG R04638; MetaNetX MNXR97680

59. Dihydroneopterin monophosphate dephosphorylase, EC 3.6.1.-
   Dihydroneopterin monophosphate + H2O => Dihydroneopterin + Phosphate  (cytosol)
   Genes: k79_113_8 or k79_40_72 or k79_56_3 or k79_84_9
   Rhea 25306, 25307; KEGG R04621; MetaNetX MNXR126238

60. Dihydroneopterin aldolase reversible, EC 4.1.2.25
   Dihydroneopterin <=> 6-hydroxymethyl dihydropterin + Glycolaldehyde  (cytosol)
   Rhea 10540, 10541; KEGG R03504; MetaNetX MNXR125603

61. 6-hydroxymethyl-dihydropterin pyrophosphokinase, EC 2.7.6.3
   6-hydroxymethyl dihydropterin + ATP => 6-hydroxymethyl-dihydropterin pyrophosphate + AMP + H+  (cytosol)
   Genes: k79_46_26 or k79_46_28
   Rhea 11412, 11413; KEGG R03503; MetaNetX MNXR100694

62. GTP diphosphokinase, EC 2.7.6.5
   ATP + GTP => AMP + Guanosine 3'-diphosphate 5'-triphosphate + H+  (cytosol)
   Genes: k79_108_68 or k79_66_91
   Rhea 22088, 22089; KEGG R00429; MetaNetX MNXR100457

63. Guanosine 3'-diphosphate 5'-triphosphate 3'-diphosphatase, EC 3.1.7.2
   Guanosine 3'-diphosphate 5'-triphosphate + H2O => GTP + Diphosphate  (cytosol)
   Genes: k79_66_91
   Rhea 33055, 33056; MetaNetX MNXR100094

64. Guanosine-5'-triphosphate,3'-diphosphate diphosphatase, EC 3.6.1.11, 3.6.1.40
   Guanosine 3'-diphosphate 5'-triphosphate + H2O => H+ + Phosphate + Guanosine 3',5'-bis(diphosphate)  (cytosol)
   Genes: k79_6_33
   Rhea 13073, 13074; KEGG R03409; MetaNetX MNXR100099

65. Hydroxyethylthiazole kinase, EC 2.7.1.50
   4-Methyl-5-(2-hydroxyethyl)-thiazole + ATP => 4-Methyl-5-(2-phosphoethyl)-thiazole + ADP + H+  (cytosol)
   Genes: k79_6_97 or k79_6_98
   Rhea 24212, 24213; KEGG R04448; MetaNetX MNXR100611

66. Hydroxymethylpyrimidine kinase (ATP), EC 2.7.1.49
   4-Amino-5-hydroxymethyl-2-methylpyrimidine + ATP => 4-Amino-2-methyl-5-phosphomethylpyrimidine + ADP + H+  (cytosol)
   Genes: k79_6_99
   MetaNetX MNXR143164

67. Phosphomethylpyrimidine kinase, EC 2.7.4.7
   4-Amino-2-methyl-5-phosphomethylpyrimidine + ATP => 2-Methyl-4-amino-5-hydroxymethylpyrimidine diphosphate + ADP  (cytosol)
   Genes: k79_57_13 or k79_6_99
   MetaNetX MNXR143305

68. 2-Methyl-4-amino-5-hydroxymethylpyrimidine diphosphatase
   2-Methyl-4-amino-5-hydroxymethylpyrimidine diphosphate + H2O => 4-Amino-2-methyl-5-phosphomethylpyrimidine + H+ + Phosphate  (cytosol)
   Genes: k79_6_44
   MetaNetX MNXR142616

69. Isochorismate synthase, EC 5.4.4.2
   Chorismate <=> Isochorismate  (cytosol)
   Rhea 18985, 18986; KEGG R01717; MetaNetX MNXR100784

70. Isochorismatase, EC 3.3.2.1
   H2O + Isochorismate => 2,3-Dihydro-2,3-dihydroxybenzoate + Pyruvate  (cytosol)
   Genes: k79_38_53
   Rhea 11112, 11113; KEGG R03037; MetaNetX MNXR100785

71. 2,3-dihydro-2,3-dihydroxybenzoate dehydrogenase, EC 1.3.1.28
   2,3-Dihydro-2,3-dihydroxybenzoate + NAD+ <=> 2,3-Dihydroxybenzoate + H+ + NADH  (cytosol)
   Genes: k79_123_55 or k79_19_34
   Rhea 23824, 23825; KEGG R01505; MetaNetX MNXR97368

72. L threonine kinase, EC 2.7.1.177
   ATP + L-Threonine => ADP + H+ + L-Threonine O-3-phosphate  (cytosol)
   Genes: k79_40_4 or k79_50_51
   Rhea 33707, 33708; KEGG R06531; MetaNetX MNXR101251

73. L threonine phosphate decarboxylase, EC 4.1.1.81
   H+ + L-Threonine O-3-phosphate => D-1-Aminopropan-2-ol O-phosphate + CO2  (cytosol)
   Genes: k79_50_60
   Rhea 11492, 11493; KEGG R06530; MetaNetX MNXR104843

74. NAD diphosphatase, EC 3.6.1.22, 3.6.1.9
   H2O + NAD+ => AMP + 2 H+ + NMN  (cytosol)
   Genes: k79_46_7 or k79_97_82 or k79_99_11
   Rhea 11800, 11801; KEGG R00103; MetaNetX MNXR101861

75. Nicotinamide-nucleotide adenylyltransferase, EC 2.7.7.1, 2.7.7.18
   ATP + H+ + NMN => NAD+ + Diphosphate  (cytosol)
   Genes: k79_38_11
   Rhea 21360, 21361; KEGG R00137; MetaNetX MNXR95841

76. Nicotinamide-nucleotide amidase, EC 3.5.1.42
   H2O + NMN => Ammonium + Nicotinate D-ribonucleotide  (cytosol)
   Genes: k79_23_86
   Rhea 12400, 12401; KEGG R02322; MetaNetX MNXR101969

77. NAD kinase, EC 2.7.1.23
   ATP + NAD+ => ADP + H+ + NADP+  (cytosol)
   Genes: k79_108_69
   Rhea 18629, 18630; KEGG R00104; MetaNetX MNXR101882

78. NAD nucleosidase, EC 3.2.2.5, 3.2.2.6, 3.5.1.-
   H2O + NAD+ => ADPribose + H+ + Nicotinamide  (cytosol)
   Rhea 16301, 16302; KEGG R00102; MetaNetX MNXR101888

79. Nicotinamidase, EC 3.5.1.19
   H2O + Nicotinamide => Nicotinate + Ammonium  (cytosol)
   Rhea 14545, 14546; KEGG R01268; MetaNetX MNXR101977

80. Nicotinic acid mononucleotide pyrophosphorylase, EC 6.3.4.21
   ATP + H2O + Nicotinate + 5-Phospho-alpha-D-ribose 1-diphosphate => ADP + Nicotinate D-ribonucleotide + Phosphate + Diphosphate  (cytosol)
   Genes: k79_38_54
   Rhea 36163, 36164; KEGG R01724; MetaNetX MNXR101909

81. NAD synthase (nh3), EC 6.3.1.5, 6.3.5.1
   ATP + Deamino-NAD+ + Ammonium => AMP + H+ + NAD+ + Diphosphate  (cytosol)
   Genes: k79_38_10
   Rhea 21188, 21189; KEGG R00189; MetaNetX MNXR101897

82. Naphthoate synthase, EC 4.1.3.36
   O-Succinylbenzoyl-CoA => CoA + 1,4-Dihydroxy-2-naphthoate  (cytosol)
   Rhea 15525, 15526; KEGG R04150; MetaNetX MNXR102012

83. PDBL_3
   Dihydroxyacetone phosphate + L-Glutamine + D-Ribulose 5-phosphate => L-Glutamate + 3 H2O + H+ + Phosphate + Pyridoxal 5'-phosphate  (cytosol)
   Genes: k79_99_52 and k79_99_53

84. PDBL_4
   Dihydroxyacetone phosphate + L-Glutamine + Alpha-D-Ribose 5-phosphate => L-Glutamate + 3 H2O + H+ + Phosphate + Pyridoxal 5'-phosphate  (cytosol)
   Genes: k79_99_52 and k79_99_53

85. Riboflavin synthase, EC 2.5.1.9
   2 6,7-Dimethyl-8-(1-D-ribityl)lumazine => 4-(1-D-Ribitylamino)-5-aminouracil + Riboflavin C17H20N4O6  (cytosol)
   Rhea 20772, 20773; KEGG R00066; MetaNetX MNXR103430

86. Flavin reductase, EC 1.5.1.30, 1.5.1.41
   H+ + NADPH + Riboflavin C17H20N4O6 => NADP+ + Reduced riboflavin  (cytosol)
   Genes: k79_23_132
   Rhea 19377, 19378; KEGG R05707; MetaNetX MNXR99601

87. Riboflavin kinase, EC 2.7.1.26
   ATP + Riboflavin C17H20N4O6 => ADP + FMN C17H19N4O9P + H+  (cytosol)
   Genes: k79_38_42
   Rhea 14357, 14358; KEGG R00549; MetaNetX MNXR103429

88. FMN adenylyltransferase, EC 2.7.7.2
   ATP + FMN C17H19N4O9P + H+ => FAD + Diphosphate  (cytosol)
   Genes: k79_38_42
   Rhea 17237, 17238; KEGG R00161; MetaNetX MNXR95501

89. FMN reductase, EC 1.5.1.-, 1.5.1.36, 1.5.1.39, 1.5.1.41, 1.5.1.42
   FMN C17H19N4O9P + H+ + NADH => Reduced FMN + NAD+  (cytosol)
   Genes: k79_101_21
   Rhea 21620, 21621; KEGG R05705; MetaNetX MNXR99607

90. FMN reductase, EC 1.5.1.-, 1.5.1.38, 1.5.1.39
   FMN C17H19N4O9P + H+ + NADPH => Reduced FMN + NADP+  (cytosol)
   Genes: k79_101_21 or k79_23_132 or k79_33_17
   Rhea 21624, 21625; KEGG R05706; MetaNetX MNXR99597

91. 3-methyl-2-oxobutanoate hydroxymethyltransferase, EC 2.1.2.11
   3-Methyl-2-oxobutanoate + H2O + 5,10-Methylenetetrahydrofolate => 2-Dehydropantoate + 5,6,7,8-Tetrahydrofolate  (cytosol)
   Rhea 11824, 11825; KEGG R01226; MetaNetX MNXR101702

92. 2-dehydropantoate 2-reductase, EC 1.1.1.169
   2-Dehydropantoate + H+ + NADPH => NADP+ + (R)-Pantoate  (cytosol)
   Rhea 16233, 16234; KEGG R02472; MetaNetX MNXR97779

93. Pantothenate synthase, EC 6.3.2.1
   Beta-Alanine + ATP + (R)-Pantoate => AMP + H+ + (R)-Pantothenate + Diphosphate  (cytosol)
   Genes: k79_66_30
   Rhea 10912, 10913; KEGG R02473; MetaNetX MNXR102345

94. Pantothenate kinase, EC 2.7.1.33
   ATP + (R)-Pantothenate => D-4'-Phosphopantothenate + ADP + H+  (cytosol)
   Genes: k79_38_14 or k79_69_11
   Rhea 16373, 16374; KEGG R03018; MetaNetX MNXR103050

95. Phosphopantothenate-cysteine ligase, EC 6.3.2.5
   D-4'-Phosphopantothenate + CTP + L-Cysteine => N-((R)-4-Phosphopantothenoyl)-L-cysteine + CMP + H+ + Diphosphate  (cytosol)
   Genes: k79_69_10
   Rhea 19397, 19398; KEGG R04231; MetaNetX MNXR103119

96. Phosphopantothenoylcysteine decarboxylase, EC 4.1.1.36
   N-((R)-4-Phosphopantothenoyl)-L-cysteine + H+ => CO2 + Pantetheine 4'-phosphate  (cytosol)
   Genes: k79_69_10
   Rhea 16793, 16794; KEGG R03269; MetaNetX MNXR103098

97. Pantetheine-phosphate adenylyltransferase, EC 2.7.7.3
   ATP + H+ + Pantetheine 4'-phosphate => Dephospho-CoA + Diphosphate  (cytosol)
   Genes: k79_40_77
   Rhea 19801, 19802; KEGG R03035; MetaNetX MNXR95892

98. Dephospho-CoA kinase, EC 2.7.1.24
   ATP + Dephospho-CoA => ADP + CoA + H+  (cytosol)
   Genes: k79_97_57
   Rhea 18245, 18246; KEGG R00130; MetaNetX MNXR97762

99. Quinolinate synthase, EC 2.5.1.72
   Dihydroxyacetone phosphate + Iminoaspartate => 2 H2O + Phosphate + Quinolinate  (cytosol)
   Rhea 25888, 25889; KEGG R04292; MetaNetX MNXR103400

100. Nicotinate-nucleotide diphosphorylase (carboxylating), EC 2.4.2.19
   2 H+ + 5-Phospho-alpha-D-ribose 1-diphosphate + Quinolinate => CO2 + Nicotinate D-ribonucleotide + Diphosphate  (cytosol)
   Rhea 12733, 12734; KEGG R03348; MetaNetX MNXR101980

101. Pyridoxine 5-phosphate phosphatase, EC 3.1.3.74
   H2O + Pyridoxine 5'-phosphate => Phosphate + Pyridoxine  (cytosol)
   Genes: k79_91_37
   Rhea 25112, 25113; KEGG R01911; MetaNetX MNXR102440

102. Pyridoxine kinase, EC 2.7.1.35
   ATP + Pyridoxine => ADP + H+ + Pyridoxine 5'-phosphate  (cytosol)
   Rhea 25108, 25109; KEGG R01909; MetaNetX MNXR103362

Subsystem: Cofactor and Prosthetic Group Biosynthesis